guanosine deoxyribonucleotides de novo biosynthesis I in an organism or community that the file does not name
Subsystem of filtered-Reactions.tbl (DriesClose/Validation-PaRMMoSaHN), a genome-scale metabolic model of an organism or community that the file does not name. It holds 5 reactions and 2 genes.

- ADP + trdrd → H2O + dADP + trdox in the cytosol. 2'-Deoxyadenosine 5'-diphosphate:oxidized-thioredoxin 2'-oxidoreductase (EC 1.17.4.1), encoded by KDHFCO_08005 and KDHFCO_08010.
- H2O + trdox + 2'-Deoxyribonucleoside diphosphate ⇌ trdrd + Ribonucleoside diphosphate in the cytosol. 2'-Deoxyribonucleoside diphosphate:oxidized-thioredoxin 2'-oxidoreductase (EC 1.17.4.1), encoded by KDHFCO_08005 and KDHFCO_08010.
- GDP + trdrd → H2O + dGDP + trdox in the cytosol. 2'-Deoxyguanosine 5'-diphosphate:oxidized-thioredoxin 2'-oxidoreductase (EC 1.17.4.1), encoded by KDHFCO_08005 and KDHFCO_08010.
- UDP + trdrd → H2O + dUDP + trdox in the cytosol. 2'-Deoxyuridine 5'-diphosphate:oxidized-thioredoxin 2'-oxidoreductase (EC 1.17.4.1), encoded by KDHFCO_08005 and KDHFCO_08010.
- CDP + trdrd → H2O + dCDP + trdox in the cytosol. 2'-Deoxycytidine diphosphate:oxidized-thioredoxin 2'-oxidoreductase (EC 1.17.4.1), encoded by KDHFCO_08005 and KDHFCO_08010.